AGORA2 Salmonella enterica subsp enterica serovar Agona str 32 A 00, a genome-scale metabolic model of Salmonella enterica subsp enterica serovar Agona str 32 A 00: subsystems with one or two reactions

Toluene degradation
1. (3S)-3-Hydroxyacyl-CoA:NAD+ oxidoreductase (3HACOAOR)
   (Hydroxymethylphenyl)succinyl-CoA + NAD+ <=> Benzoylsuccinyl-CoA + H+ + NADH  (cytosol)
   Genes: SA32_RS16975 or SA32_RS21890
2. 4-Carboxymethyl-4-methylbut-2-en-1,4-olide methylmutase (CMMBMM)
   4-Methylmuconolactone <=> 3-Methylmuconolactone  (cytosol)
   Genes: WP_000098736.1

Carbon fixation pathways in prokaryotes
1. 3-Hydroxypropionyl-CoA hydro-lyase (3HPCOAHL)
   3-hydroxypropanoyl-CoA(4-) <=> H2O + acryloyl-CoA(4-)  (cytosol)
   Genes: (SA32_RS21890 or SA32_RS16975) or (SA32_RS11235 or WP_001069128.1)

alpha-Linolenic acid metabolism
1. 8-[(1R,2R)-3-oxo-2-{(Z)-pent-2-enyl}cyclopentyl]octanoate:NADP+ 4-oxidoreductase (3OPCPOOR)
   8-[(1R,2R)-3-Oxo-2-{(Z)-pent-2-enyl}cyclopentyl]octanoate + NADP+ <=> 9(S),13(S)-12-Oxo-PDA + H+ + NADPH  (cytosol)
   Genes: WP_000814346.1

Glycine, serine and threonine metabolism
1. 2-Aminobut-2-enoate aminohydrolase (spontaneous) (ABAH)
   2-Aminobut-2-enoate + H2O <=> 2-Oxobutanoate + Ammonium  (cytosol)
   Genes: SA32_RS10920

Phosphonate and phosphinate metabolism
1. 2 aminoethylphosphonate pyruvate transaminase (AEPPT), EC 2.6.1.37
   (2-Aminoethyl)phosphonate + Pyruvate => L-alanine + Phosphonoacetaldehyde  (cytosol)
   Genes: SA32_RS22720

Atrazine degradation
1. biuret amidohydrolase (BUAMDH)
   Biuret + H2O <=> Allophanate + Ammonium  (cytosol)
   Genes: WP_000114987.1 or SA32_RS27510
2. Biuret amidohydrolase (BURTADH)
   Biuret + H2O + H+ <=> CO2 + Ammonium + Urea  (cytosol)
   Genes: SA32_RS27510 or WP_000114987.1

Transport, extracellular
1. Benzamide diffusion extracellular to periplasm (BZAMtex)
   Benzamide [extracellular space] <=> Benzamide [periplasm]

Benzoate degradation
1. 1,2-dihydrodihydroxybenzoate dehydrogenase (BZDIOLDH), EC 1.3.1.25
   cis-1,2-dihydroxycyclohexa-3,5-diene-1-carboxylate + NAD+ => Catechol + CO2 + H+ + NADH  (cytosol)
   Genes: WP_001112174.1
2. 4-Carboxy-2-hydroxymuconate semialdehyde Hydrolase (CHMSAH)
   4-Carboxy-2-hydroxymuconate semialdehyde + H2O <=> 4-Carboxy-2-oxo-4-pentenoate + Formate + H+  (cytosol)
   Genes: SA32_RS16470 or WP_001098923.1

C5-branched dibasic acid metabolism
1. (3S)-citryl-CoA oxaloacetate-lyase (acetyl-CoA-forming) (CCOAOAAL)
   (3S)-Citryl-CoA <=> Acetyl-CoA + H+ + Oxaloacetate  (cytosol)
   Genes: WP_000478653.1 or SA32_RS15770

Oxidative phosphorylation
1. Cytochrome c peroxidase (CCP), EC 1.11.1.5
   2 Ferrocytochrome C + Hydrogen peroxide + 2 H+ => 2 Ferricytochrome c + 2 H2O  (cytosol)
   Genes: WP_000724476.1
2. Inorganic Diphosphatase (PPA), EC 3.6.1.1
   H2O + Diphosphate => H+ + 2 phosphate  (cytosol)
   Genes: (SA32_RS22555 or WP_000055079.1) or WP_001231950.1

Biosynthesis of siderophore group nonribosomal peptides
1. isochorismatase (ICHORT), EC 3.3.2.1
   H2O + Isochorismate => 2,3-Dihydro-2,3-dihydroxybenzoate + Pyruvate  (cytosol)
   Genes: SA32_RS28620 or WP_001007164.1
2. 2,3-dihydro-2,3-dihydroxybenzoate dehydrogenase (DHBD), EC 1.3.1.28
   2,3-Dihydro-2,3-dihydroxybenzoate + NAD+ <=> 2,3-Dihydroxybenzoate + H+ + NADH  (cytosol)
   Genes: SA32_RS28615

tRNA Charging
1. glutamyl-tRNA reductase (GLUTRR), EC 1.2.1.70
   L-Glutamyl-tRNA(Glu) + H+ + NADPH => L-Glutamate 1-semialdehyde + NADP+ + tRNA (Glu)  (cytosol)
   Genes: WP_000173208.1 or SA32_RS24705
2. Glutamyl-tRNA synthetase (GLUTRS), EC 6.1.1.17
   ATP + L-glutamate + tRNA (Glu) => AMP + L-Glutamyl-tRNA(Glu) + Diphosphate  (cytosol)
   Genes: SA32_RS23130

Inorganic ion metabolism
1. Hg:NADP+ oxidoreductase (HGOR)
   Mercury + NADP+ <=> H+ + Hg2+ + NADPH  (cytosol)
   Genes: SA32_RS16345

Xylene degradation
1. 2-Hydroxy-6-oxo-7-methylocta-2,4-dienoate acylhydrolase (HMODAH)
   2-Hydroxy-6-oxo-7-methylocta-2,4-dienoate + H2O <=> H+ + Isobutyrate, 2-Methylpropanoate + 2-Oxopent-4-enoate  (cytosol)
   Genes: WP_001098923.1 or SA32_RS16470
2. 2-hydroxymuconic semi-aldehyde (m-xylene) (HMSALD)
   Acetate + H+ + 2-Oxopent-4-enoate <=> 2-Hydroxy-6-oxo-hept-2,4-dienoate + H2O  (cytosol)
   Genes: WP_001098923.1 or SA32_RS16470

Arachidonic acid metabolism
1. Glutathione Peroxidase (HMR_0960), EC 1.11.1.9
   5(S)-HPETE(1-) + 2 Reduced glutathione => 5(S)-HETE + Oxidized glutathione + H2O  (cytosol)
   Genes: WP_001181566.1 or SA32_RS20745

Histone phosphorylation
1. [Protein]-L-serine epimerase (LSERE)
   Protein serine <=> [Protein]-D-serine  (cytosol)
   Genes: WP_000201803.1 or SA32_RS19350
2. ATP:protein-L-histidine N(pi)-phosphotransferase (PHPT)
   ATP + Protein histidine => ADP + H+ + Protein N-pros-phosphohistidine  (cytosol)
   Genes: SA32_RS16730 or WP_000095689.1 or SA32_RS23440

Limonene and pinene degradation
1. cis-2-Methyl-5-isopropylhexa-2,5-dienal dehydrogenase (MIPHDDH)
   cis-2-Methyl-5-isopropylhexa-2,5-dienal + H2O + NAD+ <=> cis-2-Methyl-5-isopropylhexa-2,5-dienoic acid + 2 H+ + NADH  (cytosol)
   Genes: SA32_RS09560 or WP_000799940.1 or WP_001289141.1
2. trans-2-Methyl-5-isopropylhexa-2,5-dienal dehydrogenase (TMIPHDH)
   H2O + NAD+ + trans-2-Methyl-5-isopropylhexa-2,5-dienal <=> 2 H+ + NADH + trans-2-Methyl-5-isopropylhexa-2,5-dienoic acid  (cytosol)
   Genes: WP_001289141.1 or SA32_RS09560 or WP_000799940.1

Naphthalene degradation
1. Spore photoproduct lyase (EC 4.1.99.-) (NP2MSUCCS)
   2-Methylnaphthalene + Fumarate => Naphthyl-2-methyl-succinic acid  (cytosol)
   Genes: WP_001076978.1
2. Acetyl-CoA:acetoacetyl-CoA transferase, alpha subunit (EC 2.8.3.8) (SNCOAT), EC 2.8.3.-
   Naphthyl-2-methyl-succinic acid + Succinyl-CoA <=> Naphthyl-2-methyl-succinyl-CoA + Succinate  (cytosol)
   Genes: SA32_RS20665 and SA32_RS20665

D-Arginine and D-ornithine metabolism
1. Ornithine racemase (ORNR)
   Ornithine <=> D-ornithinium(1+)  (cytosol)
   Genes: SA32_RS21890 or SA32_RS16975

Oxalate metabolism
1. Oxalate:CoA ligase (AMP-forming) (OXACOAL), EC 6.2.1.8
   ATP + CoA + H+ + oxalate(2-) <=> AMP + oxalyl-CoA + Diphosphate  (cytosol)
   Genes: WP_000153653.1 or SA32_RS16440

Cyanoamino acid metabolism
1. (Z)-phenylacetaldehyde-oxime hydro-lyase (PACALDOHL)
   (Z)-Phenylacetaldehyde oxime <=> Benzyl cyanide + H2O  (cytosol)
   Genes: SA32_RS11590 or WP_000197892.1 or SA32_RS18735

Aminophosphonate metabolism
1. phosphonoacetaldehyde hydrolase (PACTH), EC 3.11.1.1
   H2O + Phosphonoacetaldehyde => Acetaldehyde + phosphate  (cytosol)
   Genes: WP_001079739.1 or SA32_RS22725

CoA catabolism
1. (R)-Pantetheine Amidohydrolase (PNTEH), EC 3.5.1.92
   H2O + pantetheine => cysteaminium + (R)-Pantothenate  (cytosol)
   Genes: WP_000368450.1 or SA32_RS15240
2. ATP:Pantothenate 4-Phosphotransferase (r0679), EC 2.7.1.33
   N-[(R)-pantothenoyl]-L-cysteinate + ATP <=> N-((R)-4-Phosphopantothenoyl)-L-cysteine + ADP + H+  (cytosol)
   Genes: SA32_RS10360

Lipoate metabolism
1. RE1944 (RE1944C), EC 2.3.1.65
   ATP + Lipoate <=> lipoyl-AMP(1-) + Diphosphate  (cytosol)
   Genes: SA32_RS26180 or SA32_RS26175

Phosphatidylinositol phosphate metabolism
1. RE3270C
   H2O + 1-phosphatidyl-1D-myo-inositol 3-phosphate(3-) <=> 1-phosphatidyl-1D-myo-inositol(1-) + phosphate  (cytosol)
   Genes: WP_000106854.1

Carbon fixation in photosynthetic organisms
1. Sedoheptulose 1,7-bisphosphate 1-phosphohydrolase (S17BPH)
   H2O + Sedoheptulose 1,7-bisphosphate => phosphate + Sedoheptulose 7-phosphate  (cytosol)
   Genes: SA32_RS16240

Isoquinoline alkaloid biosynthesis
1. S-Adenosyl-L-methionine:unsaturated-phospholipid methyltransferase (SALMMT)
   S-Adenosyl-L-methionine + Phospholipid olefinic fatty acid <=> S-Adenosyl-L-homocysteine + H+ + Phospholipid methylene fatty acid  (cytosol)
   Genes: SA32_RS21830

Bile acid synthesis
1. Alcohol Dehydrogenase Bile Acid Biosynthesis (r0739)
   NAD+ + 5beta-cholestane-3alpha,7alpha,26-triol <=> H+ + NADH + 3alpha,7alpha-dihydroxy-5beta-cholestan-26-al  (cytosol)
   Genes: SA32_RS14460 or SA32_RS19565 or SA32_RS21000 or WP_000864936.1 or WP_000152567.1